# Cardiolipin Biosynthesis CL(8:0/13:0/a-15:0/i-22:0) (SMP0307015)

Organism: Mus musculus
Category: Metabolite Pathway / Metabolic

## Description
Cardiolipin (CL) is an important component of the inner mitochondrial membrane where it constitutes about 20% of the total lipid composition. It is essential for the optimal function of numerous enzymes that are involved in mitochondrial energy metabolism (Wikipedia). Cardiolipin biosynthesis occurs mainly in the mitochondria, but there also exists an alternative synthesis route for CDP-diacylglycerol that takes place in the endoplasmic reticulum. This second route may supplement this pathway. All membrane-localized enzymes are coloured dark green in the image. First, dihydroxyacetone phosphate (or glycerone phosphate) from glycolysis is used by the cytosolic enzyme glycerol-3-phosphate dehydrogenase [NAD(+)] to synthesize sn-glycerol 3-phosphate. Second, the mitochondrial outer membrane enzyme glycerol-3-phosphate acyltransferase esterifies an acyl-group to the sn-1 position of sn-glycerol 3-phosphate to form 1-acyl-sn-glycerol 3-phosphate (lysophosphatidic acid or LPA). Third, the enzyme 1-acyl-sn-glycerol-3-phosphate acyltransferase converts LPA into phosphatidic acid (PA or 1,2-diacyl-sn-glycerol 3-phosphate) by esterifying an acyl-group to the sn-2 position of the glycerol backbone. PA is then transferred to the inner mitochondrial membrane to continue cardiolipin synthesis. Fourth, magnesium-dependent phosphatidate cytidylyltransferase catalyzes the conversion of PA into CDP-diacylglycerol. Fifth, CDP-diacylglycerol--glycerol-3-phosphate 3-phosphatidyltransferase synthesizes phosphatidylglycerophosphate (PGP). Sixth, phosphatidylglycerophosphatase and protein-tyrosine phosphatase dephosphorylates PGP to form phosphatidylglycerol (PG). Last, cardiolipin synthase catalyzes the synthesis of cardiolipin by transferring a phosphatidyl group from a second CDP-diacylglycerol to PG. It requires a divalent metal cation cofactor.

## References
PMID 3027100, PMID 3755721, PMID 3015943, PMID 1721057, PMID 16682971, PMID 16141072